SRR9206167.asm1 (Gibbons-Lab/2021_microbiome_course_data): Cofactor and Prosthetic Group Biosynthesis
Organism: an organism or community that the file does not name
91 reactions and 77 genes.
The model file names no subsystems; reactions are grouped by the subsystem or pathway that their identifiers have in BiGG, VMH, KEGG or MetaCyc, so a group may be only a fragment of its pathway.

reaction | equation | compartment | EC | gene rule | PMID
4-amino-4-deoxychorismate synthase | Chorismate + L-Glutamine → 4-amino-4-deoxychorismate + L-Glutamate | cytosol | 2.6.1.85 | - | -
4-aminobenzoate synthase | 4-amino-4-deoxychorismate → 4-Aminobenzoate + H+ + Pyruvate | cytosol | 4.1.3.38 | k141_17_6 or k141_30_52 | -
Dihydropteroate synthase | 4-Aminobenzoate + 6-hydroxymethyl-dihydropterin pyrophosphate → Dihydropteroate + Diphosphate | cytosol | 2.5.1.15 | k141_42_204 | -
Dihydrofolate synthase | ATP + Dihydropteroate + L-Glutamate → ADP + 7,8-Dihydrofolate + H+ + Phosphate | cytosol | 6.3.2.12, 6.3.2.17 | k141_53_47 | -
Dihydrofolate reductase | 7,8-Dihydrofolate + H+ + NADPH ⇌ NADP+ + 5,6,7,8-Tetrahydrofolate | cytosol | 1.5.1.3 | k141_2_53 or k141_2_54 or k141_36_57 or k141_42_204 | -
1-deoxy-D-xylulose 5-phosphate synthase | Glyceraldehyde 3-phosphate + H+ + Pyruvate → CO2 + 1-deoxy-D-xylulose 5-phosphate | cytosol | 2.2.1.7 | k141_53_159 | -
1-deoxy-D-xylulose reductoisomerase | 1-deoxy-D-xylulose 5-phosphate + H+ + NADPH → 2-C-methyl-D-erythritol 4-phosphate + NADP+ | cytosol | 1.1.1.267 | k141_42_190 | -
2-C-methyl-D-erythritol 4-phosphate cytidylyltransferase | 2-C-methyl-D-erythritol 4-phosphate + CTP + H+ → 4-(cytidine 5'-diphospho)-2-C-methyl-D-erythritol + Diphosphate | cytosol | 2.7.7.60 | k141_45_20 | -
4-(cytidine 5'-diphospho)-2-C-methyl-D-erythritol kinase | 4-(cytidine 5'-diphospho)-2-C-methyl-D-erythritol + ATP → 2-phospho-4-(cytidine 5'-diphospho)-2-C-methyl-D-erythritol + ADP + H+ | cytosol | 2.7.1.148 | k141_45_37 | -
2-C-methyl-D-erythritol 2,4-cyclodiphosphate synthase | 2-phospho-4-(cytidine 5'-diphospho)-2-C-methyl-D-erythritol → 2-C-methyl-D-erythritol 2,4-cyclodiphosphate + CMP | cytosol | 4.6.1.12 | k141_17_55 | -
2C-methyl-D-erythritol 2,4 cyclodiphosphate dehydratase | 2-C-methyl-D-erythritol 2,4-cyclodiphosphate + NADH → 1-hydroxy-2-methyl-2-(E)-butenyl 4-diphosphate + H2O + NAD+ | cytosol | - | k141_53_126 | -
1-hydroxy-2-methyl-2-(E)-butenyl 4-diphosphate reductase (dmpp) | 1-hydroxy-2-methyl-2-(E)-butenyl 4-diphosphate + H+ + NADH → Dimethylallyl diphosphate + H2O + NAD+ | cytosol | 1.17.1.2 | k141_28_18 or k141_53_42 | -
Dimethylallyltranstransferase | Dimethylallyl diphosphate + Isopentenyl diphosphate → Geranyl diphosphate + Diphosphate | cytosol | 2.5.1.1 | k141_32_9 or k141_53_117 | -
Geranyltranstransferase | Geranyl diphosphate + Isopentenyl diphosphate → Farnesyl diphosphate + Diphosphate | cytosol | 2.5.1.10 | k141_32_9 or k141_40_16 or k141_53_117 | -
Octaprenyl pyrophosphate synthase | Farnesyl diphosphate + 5 Isopentenyl diphosphate → All-trans-Octaprenyl diphosphate + 5 Diphosphate | cytosol | 2.5.1.90 | k141_32_9 | -
1,4-dihydroxy-2-naphthoate octaprenyltransferase | 1,4-Dihydroxy-2-naphthoate + H+ + All-trans-Octaprenyl diphosphate → 2-Demethylmenaquinol 8 + CO2 + Diphosphate | cytosol | 2.5.1.74 | k141_46_3 and k141_57_71 | -
Hydroxybenzoate octaprenyltransferase | 4-Hydroxybenzoate + All-trans-Octaprenyl diphosphate → 3-Octaprenyl-4-hydroxybenzoate + Diphosphate | cytosol | 2.5.1.39 | k141_57_71 | -
Octaprenyl-hydroxybenzoate decarboxylase | 3-Octaprenyl-4-hydroxybenzoate + H+ → 2-Octaprenylphenol + CO2 | cytosol | 4.1.1.98 | k141_21_23 or k141_46_3 | -
2-Octaprenylphenol hydroxylase | 2-Octaprenylphenol + 0.5 O2 → 2-Octaprenyl-6-hydroxyphenol | cytosol | - | - | -
Undecaprenyl diphosphate synthase | Farnesyl diphosphate + 8 Isopentenyl diphosphate + H+ → 8 Diphosphate + Undecaprenyl diphosphate | cytosol | 2.5.1.31 | k141_40_16 or (k141_32_9 and k141_40_16) | -
1-hydroxy-2-methyl-2-(E)-butenyl 4-diphosphate reductase (ipdp) | 1-hydroxy-2-methyl-2-(E)-butenyl 4-diphosphate + H+ + NADH → H2O + Isopentenyl diphosphate + NAD+ | cytosol | 1.17.1.2 | k141_28_18 or k141_53_42 | -
Pyridoxine 5'-phosphate synthase | 1-deoxy-D-xylulose 5-phosphate + NAD+ + O-Phospho-4-hydroxy-L-threonine → CO2 + 2 H2O + H+ + NADH + Pyridoxine 5'-phosphate + Phosphate | cytosol | - | k141_28_5 or k141_40_14 | -
Pyridoxine 5'-phosphate oxidase (anaerboic | NAD+ + Pyridoxine 5'-phosphate → H+ + NADH + Pyridoxal 5'-phosphate | cytosol | - | - | -
D-alanine transaminase | D-Alanine + Pyridoxal 5'-phosphate → Pyridoxamine 5'-phosphate + Pyruvate | cytosol | - | k141_36_58 | -
Alanine transaminase | L-Alanine + Pyridoxal 5'-phosphate → Pyridoxamine 5'-phosphate + Pyruvate | cytosol | - | k141_36_58 | -
Pyridoxal 5-phosphate synthase | Glyceraldehyde 3-phosphate + L-Glutamine + D-Ribulose 5-phosphate ⇌ L-Glutamate + 3 H2O + H+ + Phosphate + Pyridoxal 5'-phosphate | cytosol | 4.3.3.6 | - | -
Glutamyl-tRNA synthetase | ATP + L-Glutamate + TRNA (Glu) → AMP + L-Glutamyl-tRNA(Glu) + Diphosphate | cytosol | 6.1.1.17, 6.1.1.24 | k141_16_34 or k141_31_4 | -
Glutamyl-tRNA reductase | L-Glutamyl-tRNA(Glu) + H+ + NADPH → L-Glutamate 1-semialdehyde + NADP+ + TRNA (Glu) | cytosol | 1.2.1.70 | - | -
GSEALD | L-Glutamate 1-semialdehyde + H2O + NADP+ → L-Glutamate + 2 H+ + NADPH | cytosol | - | - | -
O-Phospho-4-hydroxy-L-threonine:2-oxoglutarate aminotransferase | L-Glutamate + 2-Oxo-3-hydroxy-4-phosphobutanoate ⇌ 2-Oxoglutarate + O-Phospho-4-hydroxy-L-threonine | cytosol | 2.6.1.52 | k141_57_160 | -
2-succinyl-5-enolpyruvyl-6-hydroxy-3-cyclohexene-1-carboxylate synthase | 2-Oxoglutarate + H+ + Isochorismate → 2-succinyl-5-enolpyruvyl-6-hydroxy-3-cyclohexene-1-carboxylate + CO2 | cytosol | 2.2.1.9 | - | -
2-succinyl-6-hydroxy-2,4-cyclohexadiene 1-carboxylate synthase | 2-succinyl-5-enolpyruvyl-6-hydroxy-3-cyclohexene-1-carboxylate → 2-Succinyl-6-hydroxy-2,4-cyclohexadiene-1-carboxylate + Pyruvate | cytosol | 4.2.99.20 | k141_40_25 | -
O-succinylbenzoate-CoA synthase | 2-Succinyl-6-hydroxy-2,4-cyclohexadiene-1-carboxylate → H2O + O-Succinylbenzoate | cytosol | 4.2.1.113 | - | -
O-succinylbenzoate-CoA ligase | ATP + CoA + O-Succinylbenzoate → AMP + Diphosphate + O-Succinylbenzoyl-CoA | cytosol | 6.2.1.26 | k141_57_73 | -
Naphthoate synthase | O-Succinylbenzoyl-CoA → CoA + 1,4-Dihydroxy-2-naphthoate | cytosol | 4.1.3.36 | - | -
4-Hydroxy-L-threonine synthase | H2O + O-Phospho-4-hydroxy-L-threonine → 4-Hydroxy-L-threonine + Phosphate | cytosol | 4.2.3.1 | k141_55_33 | -
Thiazole phosphate synthesis | ATP + L-Cysteine + 1-deoxy-D-xylulose 5-phosphate + L-Tyrosine → 4-Hydroxy-benzyl alcohol + 4-Methyl-5-(2-phosphoethyl)-thiazole + L-Alanine + AMP + CO2 + H2O + H+ + Diphosphate | cytosol | - | - | -
Thiamine-phosphate diphosphorylase | 2-Methyl-4-amino-5-hydroxymethylpyrimidine diphosphate + 4-Methyl-5-(2-phosphoethyl)-thiazole + H+ → Diphosphate + Thiamin monophosphate | cytosol | 2.5.1.3 | - | -
Thiamine-phosphate kinase | ATP + Thiamin monophosphate → ADP + Thiamine diphosphate | cytosol | 2.7.4.16 | k141_16_7 or k141_28_25 or k141_7_55 | -
Thiamin pyrophosphatase | H2O + Thiamine diphosphate → H+ + Phosphate + Thiamin monophosphate | cytosol | 3.6.1.-, 3.6.1.15 | k141_30_37 | -
S-adenosylmethione:2-demethylmenaquinone methyltransferase | 2-Demethylmenaquinone 8 + S-Adenosyl-L-methionine → S-Adenosyl-L-homocysteine + H+ + Menaquinone 8 | cytosol | - | k141_46_100 | -
L-aspartate oxidase | L-Aspartate + Menaquinone 8 → H+ + Iminoaspartate + Menaquinol 8 | cytosol | - | k141_28_48 | -
Quinolinate synthase | Dihydroxyacetone phosphate + Iminoaspartate → 2 H2O + Phosphate + Quinolinate | cytosol | 2.5.1.72 | k141_30_49 | -
Nicotinate-nucleotide diphosphorylase (carboxylating) | 2 H+ + 5-Phospho-alpha-D-ribose 1-diphosphate + Quinolinate → CO2 + Nicotinate D-ribonucleotide + Diphosphate | cytosol | 2.4.2.19 | k141_14_9 | -
Aspartate 1-decarboxylase | L-Aspartate + H+ → Beta-Alanine + CO2 | cytosol | 4.1.1.11, 4.1.1.15 | k141_42_114 or k141_45_12 | -
Pantothenate synthase | Beta-Alanine + ATP + (R)-Pantoate → AMP + H+ + (R)-Pantothenate + Diphosphate | cytosol | 6.3.2.1 | k141_45_13 | -
Pantothenate kinase | ATP + (R)-Pantothenate → D-4'-Phosphopantothenate + ADP + H+ | cytosol | 2.7.1.33 | k141_21_36 | -
Phosphopantothenate-cysteine ligase | D-4'-Phosphopantothenate + CTP + L-Cysteine → N-((R)-4-Phosphopantothenoyl)-L-cysteine + CMP + H+ + Diphosphate | cytosol | 6.3.2.5 | k141_28_66 | -
Phosphopantothenoylcysteine decarboxylase | N-((R)-4-Phosphopantothenoyl)-L-cysteine + H+ → CO2 + Pantetheine 4'-phosphate | cytosol | 4.1.1.36 | k141_28_66 | -
Pantetheine-phosphate adenylyltransferase | ATP + H+ + Pantetheine 4'-phosphate → Dephospho-CoA + Diphosphate | cytosol | 2.7.7.3 | k141_51_148 | -
Dephospho-CoA kinase | ATP + Dephospho-CoA → ADP + CoA + H+ | cytosol | 2.7.1.24 | k141_42_205 | -
L-aspartate oxidase | L-Aspartate + Ubiquinone-8 → H+ + Iminoaspartate + Ubiquinol-8 | cytosol | - | k141_28_48 | -
L-aspartate oxidase | L-Aspartate + Fumarate → H+ + Iminoaspartate + Succinate | cytosol | 1.5.99 | k141_28_48 | -
L-aspartate oxidase | L-Aspartate + O2 → Hydrogen peroxide + H+ + Iminoaspartate | cytosol | 1.4.3.16 | k141_28_48 | -
Chorismate pyruvate lyase | Chorismate → 4-Hydroxybenzoate + Pyruvate | cytosol | 4.1.3.40 | - | -
3,4-Dihydroxy-2-butanone-4-phosphate synthase | D-Ribulose 5-phosphate → 3,4-dihydroxy-2-butanone 4-phosphate + Formate | cytosol | 4.1.99.12 | k141_57_145 | -
Riboflavin synthase | 4-(1-D-Ribitylamino)-5-aminouracil + 3,4-dihydroxy-2-butanone 4-phosphate → 6,7-Dimethyl-8-(1-D-ribityl)lumazine + 2 H2O + Phosphate | cytosol | 2.5.1.78, 2.5.1.9 | k141_45_52 or k141_53_307 or (k141_45_52 and k141_53_307) | -
Riboflavin synthase | 2 6,7-Dimethyl-8-(1-D-ribityl)lumazine → 4-(1-D-Ribitylamino)-5-aminouracil + Riboflavin C17H20N4O6 | cytosol | 2.5.1.9 | k141_45_52 or k141_53_307 or (k141_45_52 and k141_53_307) | -
Riboflavin kinase | ATP + Riboflavin C17H20N4O6 → ADP + FMN C17H19N4O9P + H+ | cytosol | 2.7.1.26 | k141_45_9 or k141_57_28 | -
FMN adenylyltransferase | ATP + FMN C17H19N4O9P + H+ → FAD + Diphosphate | cytosol | 2.7.7.2 | k141_45_9 or k141_57_28 | -
FMN reductase | FMN C17H19N4O9P + H+ + NADH → Reduced FMN + NAD+ | cytosol | 1.5.1.-, 1.5.1.36, 1.5.1.39, 1.5.1.41, 1.5.1.42 | k141_46_105 | -
FMN reductase | FMN C17H19N4O9P + H+ + NADPH → Reduced FMN + NADP+ | cytosol | 1.5.1.-, 1.5.1.38, 1.5.1.39 | k141_46_105 or k141_57_112 | -
Erythrose 4-phosphate dehydrogenase | D-Erythrose 4-phosphate + H2O + NAD+ ⇌ 4-Phospho-D-erythronate + 2 H+ + NADH | cytosol | 1.2.1.72 | k141_51_68 | -
Erythronate 4-phosphate (4per) dehydrogenase | 4-Phospho-D-erythronate + NAD+ ⇌ H+ + NADH + 2-Oxo-3-hydroxy-4-phosphobutanoate | cytosol | 1.1.1.290 | k141_2_102 or k141_57_117 | -
GDP diphosphokinase | ATP + GDP → AMP + H+ + Guanosine 3',5'-bis(diphosphate) | cytosol | 2.7.6.5 | k141_46_47 or k141_57_196 | -
Guanosine-3',5'-bis(diphosphate) 3'-diphosphatase | H2O + Guanosine 3',5'-bis(diphosphate) → GDP + Diphosphate | cytosol | 3.1.7.2 | k141_57_196 or k141_57_63 | -
Glutathione oxidoreductase | Oxidized glutathione + H+ + NADPH ⇌ 2 Reduced glutathione + NADP+ | cytosol | 1.8.1.7 | k141_21_46 | -
Glutathione hydralase (periplasmic) | Reduced glutathione + H2O → Cys Gly + L-Glutamate | periplasm | 3.4.19.13 | - | -
GTP cyclohydrolase I | GTP + H2O → 2-Amino-4-hydroxy-6-(erythro-1,2,3-trihydroxypropyl)dihydropteridine triphosphate + Formate + H+ | cytosol | 3.5.4.16 | k141_30_38 | -
Dihydroneopterin triphosphate pyrophosphatase | 2-Amino-4-hydroxy-6-(erythro-1,2,3-trihydroxypropyl)dihydropteridine triphosphate + H2O → Dihydroneopterin monophosphate + H+ + Diphosphate | cytosol | 3.6.1.67 | k141_2_134 or k141_53_93 or k141_7_20 | -
Dihydroneopterin monophosphate dephosphorylase | Dihydroneopterin monophosphate + H2O → Dihydroneopterin + Phosphate | cytosol | 3.6.1.- | k141_16_44 or k141_2_134 or k141_53_93 or k141_7_20 | -
Dihydroneopterin aldolase reversible | Dihydroneopterin ⇌ 6-hydroxymethyl dihydropterin + Glycolaldehyde | cytosol | 4.1.2.25 | k141_54_1 | -
6-hydroxymethyl-dihydropterin pyrophosphokinase | 6-hydroxymethyl dihydropterin + ATP → 6-hydroxymethyl-dihydropterin pyrophosphate + AMP + H+ | cytosol | 2.7.6.3 | k141_30_110 | -
GTP cyclohydrolase II (25drapp) | GTP + 3 H2O → 2,5-Diamino-6-(ribosylamino)-4-(3H)-pyrimidinone 5'-phosphate + Formate + 2 H+ + Diphosphate | cytosol | 3.5.4.25 | k141_57_145 | -
Diaminohydroxyphosphoribosylaminopryrimidine deaminase (25drapp) | 2,5-Diamino-6-(ribosylamino)-4-(3H)-pyrimidinone 5'-phosphate + H2O + H+ → 5-Amino-6-(5'-phosphoribosylamino)uracil + Ammonium | cytosol | 3.5.4.26 | - | -
5-amino-6-(5-phosphoribosylamino)uracil reductase | 5-Amino-6-(5'-phosphoribosylamino)uracil + H+ + NADPH → 5-Amino-6-(5'-phosphoribitylamino)uracil + NADP+ | cytosol | 1.1.1.193 | k141_47_35 | -
Pyrimidine phosphatase | 5-Amino-6-(5'-phosphoribitylamino)uracil + H2O → 4-(1-D-Ribitylamino)-5-aminouracil + Phosphate | cytosol | 3.1.3.-, 3.1.3.104 | k141_45_52 and k141_53_307 | -
GTP diphosphokinase | ATP + GTP → AMP + Guanosine 3'-diphosphate 5'-triphosphate + H+ | cytosol | 2.7.6.5 | k141_46_47 or k141_57_196 | -
Guanosine 3'-diphosphate 5'-triphosphate 3'-diphosphatase | Guanosine 3'-diphosphate 5'-triphosphate + H2O → GTP + Diphosphate | cytosol | 3.1.7.2 | k141_57_196 or k141_57_63 | -
Isochorismate synthase | Chorismate ⇌ Isochorismate | cytosol | 5.4.4.2 | - | -
L threonine kinase | ATP + L-Threonine → ADP + H+ + L-Threonine O-3-phosphate | cytosol | 2.7.1.177 | k141_57_218 | -
3-methyl-2-oxobutanoate hydroxymethyltransferase | 3-Methyl-2-oxobutanoate + H2O + 5,10-Methylenetetrahydrofolate → 2-Dehydropantoate + 5,6,7,8-Tetrahydrofolate | cytosol | 2.1.2.11 | k141_16_31 | -
2-dehydropantoate 2-reductase | 2-Dehydropantoate + H+ + NADPH → NADP+ + (R)-Pantoate | cytosol | 1.1.1.169 | k141_55_28 | -
NAD diphosphatase | H2O + NAD+ → AMP + 2 H+ + NMN | cytosol | 3.6.1.22, 3.6.1.9 | k141_39_3 or k141_42_160 | -
Nicotinamide-nucleotide adenylyltransferase | ATP + H+ + NMN → NAD+ + Diphosphate | cytosol | 2.7.7.1, 2.7.7.18 | k141_57_163 | -
Nicotinamide-nucleotide amidase | H2O + NMN → Ammonium + Nicotinate D-ribonucleotide | cytosol | 3.5.1.42 | k141_2_104 | -
NAD kinase | ATP + NAD+ → ADP + H+ + NADP+ | cytosol | 2.7.1.23 | k141_40_15 | -
NAD nucleosidase | H2O + NAD+ → ADPribose + H+ + Nicotinamide | cytosol | 3.2.2.5, 3.2.2.6, 3.5.1.- | - | -
NAD synthase (nh3) | ATP + Deamino-NAD+ + Ammonium → AMP + H+ + NAD+ + Diphosphate | cytosol | 6.3.1.5, 6.3.5.1 | k141_21_81 or k141_7_44 | -
4-amino-2-methyl-5-phosphomethylpyrimidine synthetase | 5-amino-1-(5-phospho-D-ribosyl)imidazole + H2O + NAD+ → 4-Amino-2-methyl-5-phosphomethylpyrimidine + 2 Formate + 3 H+ + NADH | cytosol | - | - | -
Phosphomethylpyrimidine kinase | 4-Amino-2-methyl-5-phosphomethylpyrimidine + ATP → 2-Methyl-4-amino-5-hydroxymethylpyrimidine diphosphate + ADP | cytosol | 2.7.4.7 | - | -

Genes: k141_55_33, k141_17_6, k141_30_52, k141_36_58, k141_46_100, k141_47_35, k141_42_114, k141_45_12, k141_28_48, k141_45_37, k141_57_145, k141_2_53, k141_2_54, k141_36_57, k141_42_204, k141_53_47, k141_46_3, k141_57_71, k141_54_1, k141_32_9, k141_53_117, k141_28_18, k141_53_42, k141_16_44, k141_2_134, k141_53_93, k141_7_20, k141_42_205, k141_55_28, k141_42_190, k141_53_159, k141_51_68, k141_45_9, k141_57_28, k141_46_105, k141_57_112, k141_46_47, k141_57_196, k141_57_63, k141_16_34, k141_31_4, k141_40_16, k141_21_46, k141_30_38, k141_30_110, k141_57_218, k141_53_126, k141_17_55, k141_45_20, k141_16_31, k141_39_3, k141_42_160, k141_40_15, k141_21_81, k141_7_44, k141_57_163, k141_2_104, k141_14_9, k141_57_160, k141_21_23, k141_45_13, k141_28_5, k141_40_14, k141_2_102, k141_57_117, k141_45_52, k141_53_307, k141_21_36, k141_28_66, k141_51_148, k141_30_49, k141_40_25, k141_57_73, k141_30_37, k141_16_7, k141_28_25, k141_7_55